Rhodoferax_mEmC_13_nex (diana-sz/community_ecms): [array([], dtype='<U1')] (part 3 of 4)
Organism: an organism or community that the file does not name
772 reactions.

372. nitrate transport in via nitrite antiport (NO3t7)
   Nitrite [cytosol] + Nitrate [extracellular space] => Nitrite [extracellular space] + Nitrate [cytosol]

373. Quinone oxidoreductase (NADPH12)
   H+ + NADPH + ubq8 => NADP+ + ubq8h2  (cytosol)

374. succinate dehyrdogenase (SUCD4)
   FADH2 + ubq8 <=> FAD + ubq8h2  (cytosol)

375. dihydoorotic acid dehydrogenase (quinone8) (DHORD2)
   (S)-Dihydroorotate + ubq8 => Orotate + ubq8h2  (cytosol)

376. orotate phosphoribosyltransferase (ORPT), EC 2.4.2.10
   Orotidine 5'-phosphate + Diphosphate <=> Orotate + 5-Phospho-alpha-D-ribose 1-diphosphate  (cytosol)

377. orotate transport via sodium symport (OROTt2_2)
   Sodium [extracellular space] + Orotate [extracellular space] <=> Sodium [cytosol] + Orotate [cytosol]

378. anthranilate phosphoribosyltransferase (ANPRT), EC 2.4.2.18
   Anthranilate + 5-Phospho-alpha-D-ribose 1-diphosphate => Diphosphate + N-(5-Phospho-D-ribosyl)anthranilate  (cytosol)

379. phosphoribosylanthranilate isomerase (PRAI), EC 5.3.1.24
   N-(5-Phospho-D-ribosyl)anthranilate <=> 1-(2-Carboxyphenylamino)-1-deoxy-D-ribulose 5-phosphate  (cytosol)

380. indole-3-glycerol-phosphate synthase (IGPS), EC 4.1.1.48
   1-(2-Carboxyphenylamino)-1-deoxy-D-ribulose 5-phosphate + H+ => C'-(3-Indolyl)-glycerol 3-phosphate + CO2 + H2O  (cytosol)

381. tryptophan synthase (indoleglycerol phosphate) (TRPS1), EC 4.2.1.20
   C'-(3-Indolyl)-glycerol 3-phosphate + ser-L => Glyceraldehyde 3-phosphate + H2O + trp-L  (cytosol)

382. glyceraldehyde-3-phosphate dehydrogenase (NAD) (GAPD), EC 1.2.1.12, 1.2.1.59
   Glyceraldehyde 3-phosphate + NAD+ + Phosphate <=> 3-Phospho-D-glyceroyl phosphate + H+ + NADH  (cytosol)

383. acylphosphatase (ACYP), EC 3.6.1.7
   3-Phospho-D-glyceroyl phosphate + H2O => 3-Phospho-D-glycerate + H+ + Phosphate  (cytosol)

384. phosphoglycerate dehydrogenase (PGCDr)
   3-Phospho-D-glycerate + NAD+ <=> 3-Phosphohydroxypyruvate + H+ + NADH  (cytosol)

385. phosphoglycerate mutase (PGM), EC 5.4.2.1, 5.4.2.11, 5.4.2.12
   3-Phospho-D-glycerate <=> D-Glycerate 2-phosphate  (cytosol)

386. phosphoglycerate dehydrogenase (PGCD), EC 1.1.1.95
   3-Phospho-D-glycerate + NAD+ => 3-Phosphohydroxypyruvate + H+ + NADH  (cytosol)

387. phosphoglycerate kinase (PGK), EC 2.7.2.3
   3-Phospho-D-glyceroyl phosphate + ADP C10H12N5O10P2 <=> 3-Phospho-D-glycerate + ATP C10H12N5O13P3  (cytosol)

388. transaldolase (TAL)
   Glyceraldehyde 3-phosphate + Sedoheptulose 7-phosphate <=> D-Erythrose 4-phosphate + D-Fructose 6-phosphate  (cytosol)

389. Erythrose 4-phosphate dehydrogenase (E4PD), EC 1.2.1.72
   D-Erythrose 4-phosphate + H2O + NAD+ <=> 4-Phospho-D-erythronate + 2 H+ + NADH  (cytosol)

390. Erythronate 4-phosphate (4per) dehydrogenase (PERD), EC 1.1.1.290
   4-Phospho-D-erythronate + NAD+ <=> H+ + NADH + 2-Oxo-3-hydroxy-4-phosphobutanoate  (cytosol)

391. transketolase (TKT2), EC 2.2.1.1
   D-Erythrose 4-phosphate + xu5p-D <=> D-Fructose 6-phosphate + Glyceraldehyde 3-phosphate  (cytosol)

392. mannose-6-phosphate isomerase (MAN6PI), EC 5.3.1.8
   D-Mannose 6-phosphate <=> D-Fructose 6-phosphate  (cytosol)

393. phosphofructokinase (PFK), EC 2.7.1.11
   ATP C10H12N5O13P3 + D-Fructose 6-phosphate => ADP C10H12N5O10P2 + D-Fructose 1,6-bisphosphate + H+  (cytosol)

394. fructose-bisphosphatase (FBP), EC 3.1.3.11
   D-Fructose 1,6-bisphosphate + H2O => D-Fructose 6-phosphate + Phosphate  (cytosol)

395. transketolase (TKT1), EC 2.2.1.1
   Alpha-D-Ribose 5-phosphate + xu5p-D <=> Glyceraldehyde 3-phosphate + Sedoheptulose 7-phosphate  (cytosol)

396. sedoheptulose 7-phosphate isomerase (S7PI), EC 5.3.1.28
   Sedoheptulose 7-phosphate <=> D Glycero D manno heptose 7 phosphate  (cytosol)

397. D-glycero-D-manno-heptose 7-phosphate kinase (GMHEPK)
   ATP C10H12N5O13P3 + D Glycero D manno heptose 7 phosphate => ADP C10H12N5O10P2 + gmh17bp + H+  (cytosol)

398. D-glycero-D-manno-heptose 1,7-bisphosphate phosphatase (GMHEPPA)
   gmh17bp + H2O => gmh1p + Phosphate  (cytosol)

399. D-glycero-D-manno-hepose 1-phosphate adenyltransferase (GMHEPAT), EC 2.7.7.70
   ATP C10H12N5O13P3 + gmh1p + H+ => adphep-D,D + Diphosphate  (cytosol)

400. ADP-D-glycero-D-manno-heptose epimerase (AGMHE), EC 5.1.3.20
   adphep-D,D => adphep-L,D  (cytosol)

401. 3-deoxy-D-arabino-heptulosonate 7-phosphate synthetase (DAHPS)
   D-Erythrose 4-phosphate + H2O + Phosphoenolpyruvate => 2-Dehydro-3-deoxy-D-arabino-heptonate 7-phosphate + Phosphate  (cytosol)

402. 3-dehydroquinate synthase (DHQS), EC 4.2.3.4
   2-Dehydro-3-deoxy-D-arabino-heptonate 7-phosphate => 3-Dehydroquinate + Phosphate  (cytosol)

403. 3-dehydroquinate dehydratase (DHQD1)
   3-Dehydroquinate <=> 3-Dehydroshikimate + H2O  (cytosol)

404. shikimate dehydrogenase (SHK3D)
   3-Dehydroshikimate + H+ + NADPH <=> NADP+ + Shikimate  (cytosol)

405. shikimate kinase (SHKK), EC 2.7.1.71
   ATP C10H12N5O13P3 + Shikimate => ADP C10H12N5O10P2 + H+ + Shikimate 5-phosphate  (cytosol)

406. 3-phosphoshikimate 1-carboxyvinyltransferase (PSCVT), EC 2.5.1.19
   Phosphoenolpyruvate + Shikimate 5-phosphate <=> 5-O-(1-Carboxyvinyl)-3-phosphoshikimate + Phosphate  (cytosol)

407. chorismate synthase (CHORS), EC 4.2.3.5
   5-O-(1-Carboxyvinyl)-3-phosphoshikimate => Chorismate + Phosphate  (cytosol)

408. 4-amino-4-deoxychorismate synthase (ADCS), EC 2.6.1.85
   Chorismate + gln-L => 4-amino-4-deoxychorismate + glu-L  (cytosol)

409. 4-aminobenzoate synthase (ADCL), EC 4.1.3.38
   4-amino-4-deoxychorismate => 4-Aminobenzoate + H+ + Pyruvate  (cytosol)

410. dihydropteroate synthase (DHPS3)
   2 Amino 4 hydroxy 6 hydroxymethyl 7 8 dihydropteridine diphosphate + 4-Aminobenzoate => Dihydropteroate + Diphosphate  (cytosol)

411. 2,3-Diaminopropionate ammonia-lyase (DAPAL), EC 4.3.1.15
   23dap + H2O <=> 2 Ammonium + Pyruvate  (cytosol)

412. dihydrodipicolinate synthase (DHDPS)
   L-Aspartate 4-semialdehyde + Pyruvate => 2,3-Dihydrodipicolinate + 2 H2O + H+  (cytosol)

413. dihydrodipicolinate reductase (NADPH) (DHDPRy), EC 1.3.1.26
   2,3-Dihydrodipicolinate + H+ + NADPH => NADP+ + 2,3,4,5-Tetrahydrodipicolinate  (cytosol)

414. tetrahydropicolinate succinylase (THDPS), EC 2.3.1.117
   H2O + Succinyl-CoA + 2,3,4,5-Tetrahydrodipicolinate => CoA + N-Succinyl-2-L-amino-6-oxoheptanedioate  (cytosol)

415. pyruvate reversible transport via proton symport (PYRt2)
   H+ [extracellular space] + Pyruvate [extracellular space] <=> H+ [cytosol] + Pyruvate [cytosol]

416. acetolactate synthase (Also catalyzes ACHBS) (ACLS), EC 2.2.1.6
   H+ + 2 Pyruvate => (S)-2-Acetolactate + CO2  (cytosol)

417. ketol-acid reductoisomerase (2,3-dihydroxy-3-methylbutanoate) (KARA1), EC 1.1.1.383, 1.1.1.86
   (R)-2,3-Dihydroxy-3-methylbutanoate + NADP+ <=> (S)-2-Acetolactate + H+ + NADPH  (cytosol)

418. L-glutamate transport in/out via proton symporter (GLUt6)
   glu-L [extracellular space] + H+ [extracellular space] <=> glu-L [cytosol] + H+ [cytosol]

419. tyrosine transaminase (TYRTA), EC 2.6.1.1, 2.6.1.5, 2.6.1.57
   2-Oxoglutarate + tyr-L <=> 3-(4-Hydroxyphenyl)pyruvate + glu-L  (cytosol)

420. leucine transaminase (irreversible) (LEUTAi), EC 2.6.1.42, 2.6.1.6, 2.6.1.67
   4-Methyl-2-oxopentanoate + glu-L => 2-Oxoglutarate + leu-L  (cytosol)

421. valine transaminase (VALTA), EC 2.6.1.42, 2.6.1.6
   2-Oxoglutarate + val-L <=> 3-Methyl-2-oxobutanoate + glu-L  (cytosol)

422. 2-oxoisovalerate dehydrogenase (acylating; 3-methyl-2-oxobutanoate) (OIVD2), EC 1.2.1.25
   3-Methyl-2-oxobutanoate + CoA + NAD+ => CO2 + Isobutyryl-CoA + NADH  (cytosol)

423. acyl-CoA dehydrogenase (isobutyryl-CoA) (ACOAD19)
   2 Isobutyryl-CoA + O2 => 2 2-Methylprop-2-enoyl-CoA + 2 H2O  (cytosol)

424. Leucyl-tRNA synthetase (LEUTRS), EC 6.1.1.4
   ATP C10H12N5O13P3 + leu-L + TRNA(Leu) => AMP + L-Leucyl-tRNA(Leu) + Diphosphate  (cytosol)

425. anthranilate synthase (ANS1)
   Chorismate + gln-L => Anthranilate + glu-L + H+ + Pyruvate  (cytosol)

426. chorismate mutase (CHORM), EC 5.4.99.5
   Chorismate => Prephenate  (cytosol)

427. prephenate dehydrogenase (PPND), EC 1.3.1.12
   NAD+ + Prephenate => 3-(4-Hydroxyphenyl)pyruvate + CO2 + NADH  (cytosol)

428. prephenate dehydratase (PPNDH), EC 4.2.1.51, 4.2.1.91
   H+ + Prephenate => CO2 + H2O + Phenylpyruvate  (cytosol)

429. chorismate pyruvate lyase (CHRPL), EC 4.1.3.40
   Chorismate => 4-Hydroxybenzoate + Pyruvate  (cytosol)

430. 4-hydroxybenzoyl-CoA thioesterase (4HBTE)
   4hbcoa + H2O <=> 4-Hydroxybenzoate + CoA + H+  (cytosol)

431. 4-hydroxybenzoate 3-monooxygenase (HBZ3MO)
   4-Hydroxybenzoate + H+ + NADPH + O2 => 3,4-Dihydroxybenzoate + H2O + NADP+  (cytosol)

432. protocatechuate 4,5-oxidoreductase (PC45DO)
   3,4-Dihydroxybenzoate + O2 <=> 4chms + H+  (cytosol)

433. 4-carboxy-2-hydroxymuconate-6-semialdehyde dehydrogenase (4CHSDH)
   4chms + H2O + NADP+ <=> 4chccm + 2 H+ + NADPH  (cytosol)

434. 4-Carboxy-4-hydroxy-2-oxoadipate hydrolase (4CHOAHL)
   4chccm + H2O <=> 4choa  (cytosol)

435. Tryptophanyl-tRNA synthetase (TRPTRS), EC 6.1.1.2
   ATP C10H12N5O13P3 + TRNA(Trp) + trp-L => AMP + Diphosphate + L-Tryptophanyl-tRNA(Trp)  (cytosol)

436. ATP phosphoribosyltransferase (ATPPRT), EC 2.4.2.17
   ATP C10H12N5O13P3 + 5-Phospho-alpha-D-ribose 1-diphosphate => Diphosphate + 1-(5-Phosphoribosyl)-ATP  (cytosol)

437. phosphoribosyl-ATP pyrophosphatase (PRATPP), EC 3.6.1.31
   H2O + 1-(5-Phosphoribosyl)-ATP => H+ + Diphosphate + 1-(5-Phosphoribosyl)-AMP  (cytosol)

438. phosphoribosyl-AMP cyclohydrolase (PRAMPC), EC 3.5.4.19
   H2O + H+ + 1-(5-Phosphoribosyl)-AMP => 1-(5-Phosphoribosyl)-5-[(5-phosphoribosylamino)methylideneamino]imidazole-4-carboxamide  (cytosol)

439. 1-(5-phosphoribosyl)-5-[(5-phosphoribosylamino)methylideneamino)imidazole-4-carboxamide isomerase (PRMICI), EC 5.3.1.16
   1-(5-Phosphoribosyl)-5-[(5-phosphoribosylamino)methylideneamino]imidazole-4-carboxamide <=> 5-[(5-phospho-1-deoxyribulos-1-ylamino)methylideneamino]-1-(5-phosphoribosyl)imidazole-4-carboxamide  (cytosol)

440. Imidazole-glycerol-3-phosphate synthase (IG3PS), EC 2.4.2.-, 4.1.3.-, 4.3.2.
   gln-L + 5-[(5-phospho-1-deoxyribulos-1-ylamino)methylideneamino]-1-(5-phosphoribosyl)imidazole-4-carboxamide => 5-Amino-1-(5-Phospho-D-ribosyl)imidazole-4-carboxamide + D-erythro-1-(Imidazol-4-yl)glycerol 3-phosphate + glu-L + 2 H+  (cytosol)

441. imidazoleglycerol-phosphate dehydratase (IGPDH), EC 4.2.1.19
   D-erythro-1-(Imidazol-4-yl)glycerol 3-phosphate + H+ => H2O + 3-(Imidazol-4-yl)-2-oxopropyl phosphate  (cytosol)

442. nicotinic acid mononucleotide pyrophosphorylase (NAMNPP), EC 6.3.4.21
   ATP C10H12N5O13P3 + H2O + Nicotinate + 5-Phospho-alpha-D-ribose 1-diphosphate => ADP C10H12N5O10P2 + Nicotinate D-ribonucleotide + Phosphate + Diphosphate  (cytosol)

443. phosphoribosylpyrophosphate synthetase (PRPPS), EC 2.7.6.1
   ATP C10H12N5O13P3 + Alpha-D-Ribose 5-phosphate <=> AMP + H+ + 5-Phospho-alpha-D-ribose 1-diphosphate  (cytosol)

444. uracil phosphoribosyltransferase (UPPRT), EC 2.4.2.9
   5-Phospho-alpha-D-ribose 1-diphosphate + Uracil => Diphosphate + UMP  (cytosol)

445. glutamine phosphoribosyldiphosphate amidotransferase (GLUPRT), EC 2.4.2.14
   gln-L + H2O + 5-Phospho-alpha-D-ribose 1-diphosphate => glu-L + Diphosphate + 5-Phospho-beta-D-ribosylamine  (cytosol)

446. L-Lactate dehydrogenase (ubiquinone) (L-LACD2)
   lac-L + ubq8 => Pyruvate + ubq8h2  (cytosol)

447. L-aspartate oxidase (ASPO6), EC 1.4.3.16
   asp-L + O2 => Hydrogen peroxide + H+ + Iminoaspartate  (cytosol)

448. aspartate carbamoyltransferase (ASPCT), EC 2.1.3.2
   asp-L + Carbamoyl phosphate => N-Carbamoyl-L-aspartate + H+ + Phosphate  (cytosol)

449. dihydroorotase (DHORTS), EC 3.5.2.3
   (S)-Dihydroorotate + H2O <=> N-Carbamoyl-L-aspartate + H+  (cytosol)

450. adenylosuccinate synthetase (ADSS), EC 6.3.4.4
   asp-L + GTP C10H12N5O14P3 + IMP => N6-(1,2-Dicarboxyethyl)-AMP + GDP C10H12N5O11P2 + 2 H+ + Phosphate  (cytosol)

451. Asparaginyl-tRNA synthetase (ASNTRS), EC 6.1.1.22
   asn-L + ATP C10H12N5O13P3 + TRNA Asn C10H17O10PR2 => AMP + L-Asparaginyl-tRNA(Asn) + Diphosphate  (cytosol)

452. Glutaminyl-tRNA synthetase (GLNTRS), EC 6.1.1.18
   ATP C10H12N5O13P3 + gln-L + TRNA(Gln) => AMP + L-Glutaminyl-tRNA(Gln) + Diphosphate  (cytosol)

453. carbamoyl-phosphate synthase (glutamine-hydrolysing) (CBPS), EC 6.3.5.5
   2 ATP C10H12N5O13P3 + gln-L + H2O + Bicarbonate => 2 ADP C10H12N5O10P2 + Carbamoyl phosphate + glu-L + 2 H+ + Phosphate  (cytosol)

454. glutaminase (GLUN), EC 1.4.1.13, 1.4.7.1, 3.5.1.2
   gln-L + H2O => glu-L + Ammonium  (cytosol)

455. CTP synthase (glutamine) (CTPS2), EC 6.3.4.2
   ATP C10H12N5O13P3 + gln-L + H2O + UTP C9H11N2O15P3 => ADP C10H12N5O10P2 + CTP C9H12N3O14P3 + glu-L + 2 H+ + Phosphate  (cytosol)

456. hydroxymethylpyrimidine kinase (CTP) (HMPK2)
   4-Amino-5-hydroxymethyl-2-methylpyrimidine + CTP C9H12N3O14P3 => 4-Amino-2-methyl-5-phosphomethylpyrimidine + CDP C9H12N3O11P2 + H+  (cytosol)

457. GMP synthase (glutamine-hydrolysing) (GMPS2), EC 6.3.5.2
   ATP C10H12N5O13P3 + gln-L + H2O + Xanthosine 5'-phosphate => AMP + glu-L + GMP + 2 H+ + Diphosphate  (cytosol)

458. adenosylcobyric acid synthase (ADCOBHEXS)
   Adenosyl cobyrinate diamide + 4 ATP C10H12N5O13P3 + 4 gln-L + 4 H2O => Adenosyl-cobyric acid + 4 ADP C10H12N5O10P2 + 4 glu-L + 4 H+ + 4 Phosphate  (cytosol)

459. adenosylcobinamide-phosphate synthase (ADCOBAS)
   1ap2ol + Adenosyl-cobyric acid => adcoba + H2O  (cytosol)

460. Cobinamide adenyltransferase (CBIAT), EC 2.5.1.17
   ATP C10H12N5O13P3 + Cobinamide + H2O <=> adcoba + Phosphate + Diphosphate  (cytosol)

461. Adenosyl cobinamide kinase (ADCOBAK)
   adcoba + ATP C10H12N5O13P3 => adcobap + ADP C10H12N5O10P2 + H+  (cytosol)

462. Adenosyl cobainamide GTP transferase (ACBIPGT), EC 2.7.7.62
   adcobap + GTP C10H12N5O14P3 + H+ => adgcoba + Diphosphate  (cytosol)

463. adenosylcobinamide-phosphate synthase (ADCPS2), EC 6.3.1.10
   1ap2olp + Adenosyl-cobyric acid + ATP C10H12N5O13P3 => adcobap + ADP C10H12N5O10P2 + H+ + Phosphate  (cytosol)

464. Cob(II)yrinate a,c-diamide synthase (glutamine-hydrolysing) (CYRDAS)
   4 ATP C10H12N5O13P3 + 2 cobrnt + 4 gln-L + 2 H2O => 4 ADP C10H12N5O10P2 + 2 Cob(II)yrinate a,c diamide + 4 glu-L + 2 H+ + 2 Diphosphate  (cytosol)

465. cob(II)yrinic acid a,c-diamide reductase (CO2DAMR)
   2 Cob(II)yrinate a,c diamide + NADH => 2 Cob(I)yrinate a,c diamide + H+ + NAD+  (cytosol)

466. cob(I)yrinic acid a,c-diamide adenosyltransferase (CYRDAAT), EC 2.5.1.17
   ATP C10H12N5O13P3 + Cob(I)yrinate a,c diamide + H+ => Adenosyl cobyrinate diamide + Inorganic triphosphate  (cytosol)

467. phosphoserine phosphatase (L-serine) (PSP_L), EC 3.1.3.3
   H2O + pser-L => Phosphate + ser-L  (cytosol)

468. L-serine deaminase (SERD_L), EC 4.3.1.15, 4.3.1.17, 4.3.1.19
   ser-L => Ammonium + Pyruvate  (cytosol)

469. Seryl-tRNA synthetase (SERTRS), EC 6.1.1.11
   ATP C10H12N5O13P3 + ser-L + TRNA(Ser) => AMP + Diphosphate + L-Seryl-tRNA(Ser)  (cytosol)

470. CDPdiacylglycerol-serine O-phosphatidyltransferase (CDPDSP)
   cdpdag + ser-L => CMP + H+ + ps  (cytosol)

471. Phosphatidylserine syntase (Ecoli) (PSSA_EC)
   0.02 CDPdiacylglycerol (E coli) + ser-L <=> CMP + H+ + 0.02 Phosphatidylserine (Ecoli)  (cytosol)

472. Phosphatidylserine decarboxylase (Ecoli) (PSD_EC), EC 4.1.1.65
   H+ + 0.02 Phosphatidylserine (Ecoli) => CO2 + 0.02 Phosphatidylethanolamine (ecoli)  (cytosol)

473. ethanolamine phosphotransferase (PEPT_EC), EC 2.7.8.1
   CMP + H+ + 0.02 Phosphatidylethanolamine (ecoli) <=> 0.02 1,2-Diacylglycerol (E.coli) + CDPethanolamine  (cytosol)

474. Diacylglycerol kinase (DAGK_EC)
   0.02 1,2-Diacylglycerol (E.coli) + ATP C10H12N5O13P3 => ADP C10H12N5O10P2 + H+ + 0.02 Phosphatidate (E.coli)  (cytosol)

475. NAD-dependent threonine 4-phosphate dehydrogenase (THPDH)
   NAD+ + O-Phospho-4-hydroxy-L-threonine => amopbut-L + H+ + NADH  (cytosol)

476. glucose 6-phosphate dehydrogenase (G6PDH)
   D-Glucose 6-phosphate + NADP+ => 6-phospho-D-glucono-1,5-lactone + H+ + NADPH  (cytosol)

477. glucose 6-phosphate dehydrogenase (G6PDHy)
   D-Glucose 6-phosphate + NADP+ <=> 6-phospho-D-glucono-1,5-lactone + H+ + NADPH  (cytosol)

478. Pyridoxine 5'-phosphate oxidase (anaerboic (PDX5PO2)
   NAD+ + Pyridoxine 5'-phosphate <=> H+ + NADH + Pyridoxal 5'-phosphate  (cytosol)

479. thiazole phosphate synthesis (THZPSN)
   ATP C10H12N5O13P3 + cys-L + 1-deoxy-D-xylulose 5-phosphate + tyr-L => 4-Hydroxy-benzyl alcohol + 4-Methyl-5-(2-phosphoethyl)-thiazole + ala-L + AMP + CO2 + H2O + H+ + Diphosphate  (cytosol)

480. alanine racemase (irreversible) (ALARi)
   ala-L => ala-D  (cytosol)

481. D-Amino acid dehydrogenase (DAAD), EC 1.4.99.1
   ala-D + FAD + H2O => FADH2 + Ammonium + Pyruvate  (cytosol)

482. D-alanine-D-alanine ligase (reversible) (ALAALA)
   2 ala-D + ATP C10H12N5O13P3 <=> ADP C10H12N5O10P2 + D-Alanyl-D-alanine + H+ + Phosphate  (cytosol)

483. Alanyl-tRNA synthetase (ALATRS), EC 6.1.1.7
   ala-L + ATP C10H12N5O13P3 + TRNA(Ala) => L-Alanyl-tRNA(Ala) + AMP + Diphosphate  (cytosol)

484. L-alanine dehydrogenase (ALAD_L), EC 1.4.1.1
   ala-L + H2O + NAD+ => H+ + NADH + Ammonium + Pyruvate  (cytosol)

485. biotin synthase (ala-L producing) (BTS2)
   cys-L + Dethiobiotin <=> ala-L + Biotin + 2 H+  (cytosol)

486. biotin-[acetyl-CoA-carboxylase] ligase (BACCL), EC 6.2.1.11, 6.3.4.10, 6.3.4.11
   ATP C10H12N5O13P3 + Biotin + H+ => Biotinyl 5 AMP + Diphosphate  (cytosol)

487. lactaldehyde dehydrogenase (LCAD)
   H2O + lald-L + NAD+ <=> 2 H+ + lac-L + NADH  (cytosol)

488. L-lactate reversible transport via proton symport (L-LACt2)
   H+ [extracellular space] + lac-L [extracellular space] <=> H+ [cytosol] + lac-L [cytosol]

489. L-Lactate dehydrogenase (menaquinone) (L-LACD3)
   lac-L + Menaquinone 8 => Menaquinol 8 + Pyruvate  (cytosol)

490. glycerol-3-phosphate dehydrogenase (menaquinone 7) (G3PD4)
   Glycerol 3-phosphate + Menaquinone 7 => Dihydroxyacetone phosphate + Menaquinol 7  (cytosol)

491. UDP-3-0-acyl N-acetylglucosamine deacetylase (UHGADA), EC 3.5.1.108
   H2O + UDP-3-O-(3-hydroxytetradecanoyl)-N-acetylglucosamine => Acetate + UDP-3-O-(3-hydroxytetradecanoyl)-D-glucosamine  (cytosol)

492. UDP-N-acetylglucosamine 2-epimerase (UAG2E), EC 5.1.3.14
   UDP-N-acetyl-D-glucosamine <=> UDP-N-acetyl-D-mannosamine  (cytosol)

493. UDP-N-acetyl-D-mannosamine oxidoreductase (UACMAMO), EC 1.1.1.336
   H2O + 2 NAD+ + UDP-N-acetyl-D-mannosamine => 3 H+ + 2 NADH + UDP-N-acetyl-D-mannosaminouronate  (cytosol)

494. glutaryl-CoA dehydrogenase (GCOAD)
   Glutaryl-CoA mitochondria + NADP+ => Crotonoyl-CoA + CO2 + NADPH  (cytosol)

495. threonine aldolase (THRA), EC 4.1.2.48, 4.1.2.5
   thr-L <=> Acetaldehyde + Glycine  (cytosol)

496. acetaldehyde dehydrogenase (acetylating) (ACALDi)
   Acetaldehyde + CoA + NAD+ => Acetyl-CoA + H+ + NADH  (cytosol)

497. alcohol dehydrogenase (ethanol: NAD) (ALCD2x), EC 1.1.1.1, 1.1.1.71
   Ethanol + NAD+ <=> Acetaldehyde + H+ + NADH  (cytosol)

498. 5,10-methylenetetrahydrofolate reductase (NADH) (MTHFR2), EC 1.5.1.20
   2 H+ + 5,10-Methylenetetrahydrofolate + NADH => 5-Methyltetrahydrofolate + NAD+  (cytosol)

499. methylenetetrahydrofolate dehydrogenase (NADP) (MTHFD), EC 1.5.1.5
   5,10-Methylenetetrahydrofolate + NADP+ <=> 5,10-Methenyltetrahydrofolate + NADPH  (cytosol)

500. methenyltetrahydrofolate cyclohydrolase (MTHFC), EC 1.5.1.15, 3.5.4.9
   H2O + 5,10-Methenyltetrahydrofolate <=> 10-Formyltetrahydrofolate + H+  (cytosol)

501. formyltetrahydrofolate deformylase (FTHFD), EC 3.5.1.10
   10-Formyltetrahydrofolate + H2O => Formate + H+ + 5,6,7,8-Tetrahydrofolate  (cytosol)

502. IMP dehydrogenase (IMPD), EC 1.1.1.205
   H2O + IMP + NAD+ => H+ + NADH + Xanthosine 5'-phosphate  (cytosol)

503. NADH dehydrogenase (menaquinone-8 & 2 protons) (NADH7), EC 1.6.5.3
   3 H+ [cytosol] + Menaquinone 8 [cytosol] + NADH [cytosol] => 2 H+ [extracellular space] + Menaquinol 8 [cytosol] + NAD+ [cytosol]

504. dihydroorotic acid (menaquinone-8) (DHORD5)
   (S)-Dihydroorotate + Menaquinone 8 => Menaquinol 8 + Orotate  (cytosol)

505. Glycolate oxidase (GLYCTO4)
   2-Demethylmenaquinone 8 + Glycolate => 2-Demethylmenaquinol 8 + Glyoxylate  (cytosol)

506. glycolate transport via proton symport, reversible (GLYCLTt2r)
   Glycolate [extracellular space] + H+ [extracellular space] <=> Glycolate [cytosol] + H+ [cytosol]

507. propionate transport in/out via proton symport (PPAt6)
   H+ [extracellular space] + Propionate (n-C3:0) [extracellular space] <=> H+ [cytosol] + Propionate (n-C3:0) [cytosol]

508. succinate-semialdehyde dehydrogenase (NADP) (SSALy), EC 1.2.1.16, 1.2.1.79
   H2O + NADP+ + Succinic semialdehyde => 2 H+ + NADPH + Succinate  (cytosol)

509. lysine 2,3-aminomutase (LYSAM), EC 5.4.3.2
   lys-L <=> (3S)-3,6-Diaminohexanoate  (cytosol)

510. Lysyl-tRNA synthetase (LYSTRS), EC 6.1.1.6
   ATP C10H12N5O13P3 + lys-L + TRNA(Lys) => AMP + L-Lysine-tRNA (Lys) + Diphosphate  (cytosol)

511. histidinol-phosphatase (HISTP), EC 3.1.3.15
   H2O + L-Histidinol phosphate => L-Histidinol + Phosphate  (cytosol)

512. histidinol dehydrogenase (HISTD), EC 1.1.1.23
   H2O + L-Histidinol + 2 NAD+ => 3 H+ + his-L + 2 NADH  (cytosol)

513. Histidyl-tRNA synthetase (HISTRS), EC 6.1.1.21
   ATP C10H12N5O13P3 + his-L + TRNA(His) => AMP + L-Histidyl-tRNA(His) + Diphosphate  (cytosol)

514. Prolyl-tRNA synthetase (PROTRS), EC 6.1.1.15
   ATP C10H12N5O13P3 + pro-L + TRNA(Pro) => AMP + Diphosphate + L-Prolyl-tRNA(Pro)  (cytosol)

515. L-proline:Na+ symporter (PROt5)
   Sodium [extracellular space] + pro-L [extracellular space] <=> Sodium [cytosol] + pro-L [cytosol]

516. Cysteinyl-tRNA synthetase (CYSTRS), EC 6.1.1.15, 6.1.1.16
   ATP C10H12N5O13P3 + cys-L + TRNA(Cys) => AMP + L-Cysteinyl-tRNA(Cys) + Diphosphate  (cytosol)

517. Tryptophanase (L-cysteine) (TRPAS1), EC 4.4.1.1, 4.4.1.28, 4.4.1.8
   cys-L + H2O => Hydrogen sulfide + H+ + Ammonium + Pyruvate  (cytosol)

518. cystathionine b-lyase (CYSTL), EC 4.4.1.8
   cysth-L + H2O => hcys-L + Ammonium + Pyruvate  (cytosol)

519. Undecaprenyl diphosphate synthase (UDCPDPS), EC 2.5.1, 2.5.1.31, 2.5.1.
   Farnesyl diphosphate + 8 Isopentenyl diphosphate => 8 Diphosphate + Undecaprenyl diphosphate  (cytosol)

520. 1-hydroxy-2-methyl-2-(E)-butenyl 4-diphosphate reductase (ipdp) (IPDPS), EC 1.17.1.2
   1-hydroxy-2-methyl-2-(E)-butenyl 4-diphosphate + H+ + NADH => H2O + Isopentenyl diphosphate + NAD+  (cytosol)

521. Isoleucyl-tRNA synthetase (ILETRS), EC 6.1.1.5
   ATP C10H12N5O13P3 + ile-L + TRNA(Ile) => AMP + L-Isoleucyl-tRNA(Ile) + Diphosphate  (cytosol)

522. Phenylalanyl-tRNA synthetase (PHETRS), EC 6.1.1.20
   ATP C10H12N5O13P3 + phe-L + TRNA(Phe) => AMP + L-Phenylalanyl-tRNA(Phe) + Diphosphate  (cytosol)

523. Threonyl-tRNA synthetase (THRTRS), EC 6.1.1.3
   ATP C10H12N5O13P3 + thr-L + TRNA(Thr) => AMP + Diphosphate + L-Threonyl-tRNA(Thr)  (cytosol)

524. Tyrosyl-tRNA synthetase (TYRTRS), EC 6.1.1.1
   ATP C10H12N5O13P3 + TRNA(Tyr) + tyr-L => AMP + Diphosphate + L-Tyrosyl-tRNA(Tyr)  (cytosol)

525. Valyl-tRNA synthetase (VALTRS), EC 6.1.1.9
   ATP C10H12N5O13P3 + TRNA(Val) + val-L => AMP + Diphosphate + L-Valyl-tRNA(Val)  (cytosol)

526. hydroxymethylpyrimidine kinase (UTP) (HMPK3)
   4-Amino-5-hydroxymethyl-2-methylpyrimidine + UTP C9H11N2O15P3 => 4-Amino-2-methyl-5-phosphomethylpyrimidine + H+ + UDP C9H11N2O12P2  (cytosol)

527. Amylomaltase (maltotriose) (AMALT1), EC 2.4.1.25
   Maltose + Maltotriose => glc-D + Maltotetraose  (cytosol)

528. Amylomaltase (maltotetraose) (AMALT2), EC 2.4.1.25
   Maltose + Maltotetraose => glc-D + Maltopentaose  (cytosol)

529. Amylomaltase (maltopentaose) (AMALT3), EC 2.4.1.25
   Maltose + Maltopentaose => glc-D + Maltohexaose  (cytosol)

530. Amylomaltase (maltohexaose) (AMALT4), EC 2.4.1.25
   Maltose + Maltohexaose => glc-D + Maltoheptaose  (cytosol)

531. Maltodextrin phosphorylase (maltoheptaose) (MLTP3), EC 2.4.1.1
   Maltoheptaose + Phosphate <=> D-Glucose 1-phosphate + Maltohexaose  (cytosol)

532. Maltodextrin phosphorylase (maltopentaose) (MLTP1), EC 2.4.1.1
   Maltopentaose + Phosphate <=> D-Glucose 1-phosphate + Maltotetraose  (cytosol)

533. Maltodextrin phosphorylase (maltohexaose) (MLTP2), EC 2.4.1.1
   Maltohexaose + Phosphate <=> D-Glucose 1-phosphate + Maltopentaose  (cytosol)

534. glucose-1-phosphate adenylyltransferase (GLGC), EC 2.7.7.27
   ATP C10H12N5O13P3 + D-Glucose 1-phosphate + H+ => ADPglucose + Diphosphate  (cytosol)

535. glycogen synthase (ADPGlc) (GLCS1), EC 2.4.1.21
   ADPglucose => ADP C10H12N5O10P2 + Glycogen C6H10O5 + H+  (cytosol)

536. glycogen phosphorylase (GLCP)
   Glycogen C6H10O5 + Phosphate => D-Glucose 1-phosphate  (cytosol)

537. galactonate dehydratase (GALCTND), EC 4.2.1.140, 4.2.1.6
   galctn-D => 2-Dehydro-3-deoxy-D-galactonate + H2O  (cytosol)

538. 2-dehydro-3-deoxygalactonokinase (DDGALK), EC 2.7.1.178, 2.7.1.58
   2-Dehydro-3-deoxy-D-galactonate + ATP C10H12N5O13P3 => 2-Dehydro-3-deoxy-D-galactonate 6-phosphate + ADP C10H12N5O10P2 + H+  (cytosol)

539. 2-dehydro-3-deoxy-6-phosphogalactonate aldolase (DD6PGA)
   2-Dehydro-3-deoxy-D-galactonate 6-phosphate => Glyceraldehyde 3-phosphate + Pyruvate  (cytosol)

540. gluconokinase (GNK), EC 2.7.1.12
   ATP C10H12N5O13P3 + glcn-D => 6-Phospho-D-gluconate + ADP C10H12N5O10P2 + H+  (cytosol)

541. phosphogluconate dehydrogenase (PGDH)
   6-Phospho-D-gluconate + NADP+ => CO2 + NADPH + ru5p-D  (cytosol)

542. arabinose-5-phosphate isomerase (A5PISO), EC 5.3.1.13
   ru5p-D <=> D-Arabinose 5-phosphate  (cytosol)

543. Phosphoribulokinase (PRKIN)
   ATP C10H12N5O13P3 + ru5p-D => ADP C10H12N5O10P2 + H+ + D-Ribulose 1,5-bisphosphate  (cytosol)

544. ribulose 5-phosphate 3-epimerase (RPE), EC 5.1.3.1
   ru5p-D <=> xu5p-D  (cytosol)

545. ribose-5-phosphate isomerase (RPI), EC 5.3.1.6
   Alpha-D-Ribose 5-phosphate <=> ru5p-D  (cytosol)

546. 3,4-Dihydroxy-2-butanone-4-phosphate synthase (DB4PS), EC 4.1.99.12
   ru5p-D => 3,4-dihydroxy-2-butanone 4-phosphate + Formate + H+  (cytosol)

547. riboflavin synthase (RBFSa), EC 2.5.1.78, 2.5.1.9
   4-(1-D-Ribitylamino)-5-aminouracil + 3,4-dihydroxy-2-butanone 4-phosphate => 6,7-Dimethyl-8-(1-D-ribityl)lumazine + 2 H2O + Phosphate  (cytosol)

548. riboflavin synthase (RBFSb), EC 2.5.1.9
   2 6,7-Dimethyl-8-(1-D-ribityl)lumazine => 4-(1-D-Ribitylamino)-5-aminouracil + Riboflavin C17H20N4O6  (cytosol)

549. riboflavin kinase (RBFK), EC 2.7.1.26
   ATP C10H12N5O13P3 + Riboflavin C17H20N4O6 => ADP C10H12N5O10P2 + FMN + H+  (cytosol)

550. FMN adenylyltransferase (FMNAT), EC 2.7.7.2
   ATP C10H12N5O13P3 + FMN + H+ => FAD + Diphosphate  (cytosol)

551. nicotinate-nucleotide-dimethylbenzimidazole phosphoribosyltransferase (NNDMBRT2)
   Riboflavin C17H20N4O6 => 5,6-Dimethylbenzimidazole + unknown1  (cytosol)

552. phosphogluconate dehydratase (PGDHY)
   6-Phospho-D-gluconate => 2-Dehydro-3-deoxy-D-gluconate 6-phosphate + H2O  (cytosol)

553. 2-dehydro-3-deoxy-phosphogluconate aldolase (EDA), EC 4.1.2.14, 4.1.2.55
   2-Dehydro-3-deoxy-D-gluconate 6-phosphate => Glyceraldehyde 3-phosphate + Pyruvate  (cytosol)

554. 4-hydroxy-2-oxovalerate aldolase (HOXVA)
   4h2oxv => Acetaldehyde + Pyruvate  (cytosol)

555. hydroxypyruvate reductase (HPYRRx), EC 1.1.1.26, 1.1.1.29, 1.1.1.81
   H+ + Hydroxypyruvate + NADH => (R)-Glycerate + NAD+  (cytosol)

556. glycerate kinase (GLYCK), EC 2.7.1.31
   ATP C10H12N5O13P3 + (R)-Glycerate => 3-Phospho-D-glycerate + ADP C10H12N5O10P2 + H+  (cytosol)

557. glycerate dehydrogenase (GLYD)
   H+ + Hydroxypyruvate + NADH <=> (R)-Glycerate + NAD+  (cytosol)

558. hydroxypyruvate reductase (HPYRRy), EC 1.1.1, 1.1.1.79, 1.1.1.81
   H+ + Hydroxypyruvate + NADPH => (R)-Glycerate + NADP+  (cytosol)

559. Hexosaminidase (HXAD), EC 3.2.1.52
   Chitobiose C16H28N2O11 + H2O => 2 N-Acetyl-D-glucosamine  (cytosol)

560. lactase (LACZ), EC 3.2.1.108, 3.2.1.23
   H2O + Lactose => D-Galactose + glc-D  (cytosol)

561. 2-methylisocitrate hydratase (MICITH)
   Cis-2-Methylaconitate + H2O => Methylisocitrate  (cytosol)

562. phosphoglycolate phosphatase (PGLYCP), EC 3.1.3.18
   2-Phosphoglycolate + H2O => Glycolate + Phosphate  (cytosol)

563. phosphomannomutase (PMANM), EC 5.4.2.8
   D-Mannose 1-phosphate <=> D-Mannose 6-phosphate  (cytosol)

564. creatininase (CRET)
   Creatinine + H2O => Creatine cytosol  (cytosol)

565. dihydroxy-acid dehydratase (2,3-dihydroxy-3-methylbutanoate) (DHAD1), EC 4.2.1.9
   (R)-2,3-Dihydroxy-3-methylbutanoate => 3-Methyl-2-oxobutanoate + H2O  (cytosol)

566. homoserine dehydrogenase (NADPH) (HSDy), EC 1.1.1.3
   hom-L + NADP+ <=> L-Aspartate 4-semialdehyde + H+ + NADPH  (cytosol)

567. 3-isopropylmalate dehydrogenase (IPMD), EC 1.1.1.85
   3-Carboxy-2-hydroxy-4-methylpentanoate + NAD+ => 3-Carboxy-4-methyl-2-oxopentanoate + H+ + NADH  (cytosol)

568. 2-Oxo-4-methyl-3-carboxypentanoate decarboxylation (OMCDC), EC 1.1.1.85
   3-Carboxy-4-methyl-2-oxopentanoate + H+ => 4-Methyl-2-oxopentanoate + CO2  (cytosol)

569. 2-oxoisovalerate dehydrogenase (acylating; 4-methyl-2-oxopentaoate) (OIVD1)
   4-Methyl-2-oxopentanoate + CoA + NAD+ <=> CO2 + Isovaleryl-CoA + NADH  (cytosol)

570. acyl-CoA dehydrogenase (isovaleryl-CoA) (ACOAD8)
   Isovaleryl-CoA + NAD+ => 3-Methylbut-2-enoyl-CoA + H+ + NADH  (cytosol)

571. L-allo-threonine aldolase (THRLAD)
   thr-LA => Acetaldehyde + Glycine  (cytosol)

572. D-alanyl-aminopeptidase (DAAOP), EC 3.4.13.22
   D-Alanyl-D-alanine + H2O => 2 ala-D  (extracellular space)

573. formylmethionine deformylase (FMETDF), EC 3.5.1.31
   N Formyl L methionine + H2O => Formate + met-L  (cytosol)

574. gamma-glutamyltransferase (GGTAe2), EC 3.4.19, 3.4.19.13
   Reduced glutathione + H2O => Cys Gly + glu-L  (extracellular space)

575. methylmalonate-semialdehyde dehydrogenase (propanol) (MMSAD2), EC 1.2.1.87
   CoA + NAD+ + Propanal => H+ + NADH + Propanoyl-CoA  (cytosol)

576. methylmalonate-semialdehyde dehydrogenase (malonic semialdehyde) (MMSAD3), EC 1.2.1, 1.2.1.18, 1.2.1.27
   CoA + Malonate semialdehyde + NAD+ => Acetyl-CoA + CO2 + NADH  (cytosol)

577. inorganic diphosphatase (PPA), EC 3.6.1.1
   H2O + Diphosphate => H+ + 2 Phosphate  (cytosol)